The Consensus Genome-Scale Metabolic Model of Yeast (hongzhonglu/digital_cell_course): Glutathione metabolism
Organism: Saccharomyces cerevisiae S288C
16 reactions and 23 genes.

1. hydrogen peroxide reductase (thioredoxin) (r_0552), EC 1.11.1.15
   H+ + hydrogen peroxide + TRX1 -> 2 H2O + TRX1 disulphide  (peroxisome)
   Genes: (TRX2 and AHP1) or (TRX1 and AHP1)
   Evidence: PMID 14640681
   Note: MetaNetX ID curated (PR #220) | model.S(608,437) curated (PR #222)

2. thioredoxin reductase (NADPH) (r_1038), EC 1.8.1.9
   NADPH + TRX1 disulphide -> NADP(+) + TRX1  (cytoplasm)
   Genes: (TRR1 and TRX2) or (TRR1 and TRX1) or TRR1
   Note: alternative MetaNetX ID MNXR137353 (PR #220) | model.S(601,796) curated (PR #222)

3. Glutathione S-transferase 1 (EC 2.5.1.18) (GST-I) (r_4199)
   RX + glutathione <-> HX + R-S-glutathione  (endoplasmic reticulum)
   Genes: GTT1
   Note: added after new annotation (PR #142) | MetaNetX ID curated (PR #220)

4. Cys-Gly metallodipeptidase DUG1 (EC 3.4.13.-) (Deficient in utilization of glutathione protein 1) (GSH degradosomal complex subunit DUG1) (r_4215)
   H2O + R-S-Cysteinylglycine <-> L-glycine + S-Substituted L-cysteine  (cytoplasm)
   Genes: DUG1
   Note: added after new annotation (PR #142)

5. glutathione synthetase (r_0485), EC 6.3.2.3
   ATP + L-gamma-glutamyl-L-cysteine + L-glycine -> ADP + glutathione + H+ + phosphate  (cytoplasm)
   Genes: GSH2

6. glutathione peridoxase (r_0483), EC 1.11.1.15, 1.11.1.9
   2 glutathione + hydrogen peroxide -> glutathione disulfide + 2 H2O  (cytoplasm)
   Genes: URE2 or GPX2 or GRX1 or GRX2 or HYR1 or GPX1
   Note: rxnDirection curated (PR #227)

7. glutathione oxidoreductase (r_0481), EC 1.8.1.7
   glutathione disulfide + H+ + NADPH -> 2 glutathione + NADP(+)  (cytoplasm)
   Genes: (GRX1 and GLR1) or (GRX3 and GLR1) or (GRX2 and GLR1) or (GRX4 and GLR1)

8. Glutathione-specific gamma-glutamylcyclotransferase (Gamma-GCG) (EC 4.3.2.-) (r_4188)
   glutathione -> L-cysteinylglycine + 5-oxo-L-proline  (cytoplasm)
   Genes: GCG1
   Note: added after new annotation (PR #142)

9. L-cysteinylglycine dipeptidase (r_4214), EC 3.4.13.-
   H2O + L-cysteinylglycine <-> L-cysteine + L-glycine  (cytoplasm)
   Genes: DUG1
   Note: added after new annotation (PR #142)

10. gamma-glutamylcysteine synthetase (r_0460), EC 6.3.2.2
   ATP + L-cysteine + L-glutamate -> ADP + H+ + L-gamma-glutamyl-L-cysteine + phosphate  (cytoplasm)
   Genes: GSH1

11. Deaminated glutathione amidase (dGSH amidase) (EC 3.5.1.-) (Nitrilase homolog 1) (r_4260)
   H2O + N-(4-oxoglutarate)-L-cysteinylglycine <-> 2-oxoglutarate + L-cysteinylglycine  (cytoplasm)
   Genes: NIT2
   Note: added after new annotation (PR #142)

12. Deaminated glutathione amidase (dGSH amidase) (EC 3.5.1.-) (Nitrilase homolog 1) (r_4261)
   H2O + N-(4-oxoglutarate)-L-cysteinylglycine <-> 2-oxoglutarate + L-cysteinylglycine  (mitochondrion)
   Genes: NIT2
   Note: added after new annotation (PR #142)

13. glutathione oxidoreductase (r_0482), EC 1.8.1.7
   glutathione disulfide + H+ + NADPH -> 2 glutathione + NADP(+)  (mitochondrion)
   Genes: GRX5 and GLR1
   Evidence: PMID 14672937

14. glutathione peroxidase, mitochondria (r_0484)
   2 glutathione + hydrogen peroxide -> glutathione disulfide + 2 H2O  (mitochondrion)
   Genes: GRX5
   Evidence: PMID 12138088
   Note: rxnDirection curated (PR #227)

15. hydrogen peroxide reductase (thioredoxin) (r_0551), EC 1.11.1.15
   H+ + hydrogen peroxide + TRX1 -> 2 H2O + TRX1 disulphide  (mitochondrion)
   Genes: PRX1 and TRX3
   Evidence: PMID 10821871
   Note: MetaNetX ID curated (PR #220) | model.S(606,436) curated (PR #222)

16. thioredoxin reductase (NADPH) (r_1039), EC 1.8.1.7, 1.8.1.9
   NADPH + TRX1 disulphide -> NADP(+) + TRX1  (mitochondrion)
   Genes: (TRX3 and TRR2) or (TRX3 and GLR1)
   Evidence: PMID 15701801
   Note: alternative MetaNetX ID MNXR137353 (PR #220) | model.S(606,797) curated (PR #222)